Pathway: DNA replication - Sphingomonas sp. M1-B02
KEGG pathway spmb03030
Organism: Sphingomonas sp. M1-B02 (Prokaryotes > Bacteria > Alphaproteobacteria > Sphingomonas)
The steps and any description are KEGG's general ones. This genome's genes are matched to them by orthology.
Only part of this genome's gene assignments is listed here.
Class: Genetic Information Processing > Replication and repair

Genes
- ligA (OKW87_15050): DNA ligase (NAD+) [K01972; EC 6.5.1.2]
- dnaG (OKW87_02965): DNA primase [K02316; EC 2.7.7.101]
- polA (OKW87_13650): DNA polymerase I [K02335; EC 2.7.7.7]
- dnaE (OKW87_05175): DNA polymerase III subunit alpha [K02337; EC 2.7.7.7]
- dnaN (OKW87_14030): DNA polymerase III subunit beta [K02338; EC 2.7.7.7]
- OKW87_11925: DNA polymerase III subunit delta [K02340; EC 2.7.7.7]
- dnaQ (OKW87_12010): DNA polymerase III subunit epsilon [K02342; EC 2.7.7.7]
- ssb (OKW87_12295): single-strand DNA-binding protein [K03111]
- rnhA (OKW87_16400): ribonuclease HI [K03469; EC 3.1.26.4]
